Arginine and proline metabolism in an organism or community that the file does not name
Subsystem of tarmodelspmobe (hongzhonglu/AlphaGEM), a genome-scale metabolic model of an organism or community that the file does not name. It holds 30 reactions and 30 genes.

1. adenosylmethionine decarboxylase (r_0145), EC 4.1.1.50
   H+ + S-adenosyl-L-methionine => carbon dioxide + S-adenosylmethioninamine  (cytosol)
   Genes: Q9P7E3
   Evidence: PMID 3087344
   KEGG R00178; MetaNetX MNXR95455

2. spermidine synthase (r_1001), EC 2.5.1.16
   putrescine + S-adenosylmethioninamine => 5'-S-methyl-5'-thioadenosine + H+ + spermidine  (cytosol)
   Genes: Q09741
   KEGG R01920; MetaNetX MNXR95860

3. deoxyhypusine synthase, cytosolic/mitochondrial (r_0331), EC 2.5.1.46
   H2O [cytosol] + spermidine [cytosol] + ubiquinone-6 [mitochondrion] => 4-aminobutanal [cytosol] + trimethylenediamine [cytosol] + ubiquinol-6 [mitochondrion]
   Genes: O94337
   MetaNetX MNXR136013

4. 4-Aminobutyraldehyde:NAD+ oxidoreductase (r_4292), EC 1.2.1.3
   4-aminobutanal + H2O + NADP(+) <=> gamma-aminobutyrate + 2 H+ + NADPH  (cytosol)
   Genes: Q9P7K9
   KEGG R01986; MetaNetX MNXR94991
   Note: added after new annotation (PR #142)

5. 4-aminobutanal:NAD+ 1-oxidoreductase; 4-aminobutyraldehyde:NAD+ oxidoreductase (r_4293), EC 1.2.1.3
   4-aminobutanal + H2O + NAD => gamma-aminobutyrate + 2 H+ + NADH  (cytosol)
   Genes: Q9P7K9
   KEGG R02549; MetaNetX MNXR95191
   Note: added after new annotation (PR #142)

6. spermine synthase (r_1002), EC 2.5.1.22
   S-adenosylmethioninamine + spermidine => 5'-S-methyl-5'-thioadenosine + H+ + spermine  (cytosol)
   Genes: Q09741
   KEGG R02869; MetaNetX MNXR96042

7. poylamine oxidase (r_0937), EC 1.5.3.17
   H2O + oxygen + spermine => 3-aminopropanal + hydrogen peroxide + spermidine  (cytosol)
   Genes: Q9UTM9
   Evidence: PMID 12670477
   KEGG R09076; MetaNetX MNXR103059

8. spermidine acetyltransferase (r_2050)
   acetyl-CoA + spermidine => coenzyme A + H+ + N(1)-acetylspermidine  (cytosol)
   MetaNetX MNXR104491

9. polyamine oxidase (r_0929), EC 1.5.3.17
   H2O + N(1)-acetylspermidine + oxygen => 3-aminopropanal + hydrogen peroxide + N-acetylputrescine  (cytosol)
   Genes: Q9UTM9
   Evidence: PMID 12670477
   MetaNetX MNXR103057

10. diamine transaminase (r_1739)
   acetyl-CoA + spermine => coenzyme A + H+ + N(1)-acetylspermine  (cytosol)
   Genes: O94340 or Q10081 or Q09927 or Q10436 or O14195 or Q9USR6 or O94498 or Q9UT25
   MetaNetX MNXR97455

11. poylamine oxidase (r_0936), EC 1.5.3.17
   H2O + N(1)-acetylspermine + oxygen => 3-aminopropanal + hydrogen peroxide + N(1)-acetylspermidine  (cytosol)
   Genes: Q9UTM9
   Evidence: PMID 12670477
   KEGG R03899; MetaNetX MNXR103058

12. amidase (r_0199), EC 6.3.5.7
   4-guanidinobutanamide + H2O => 4-guanidinobutanoic acid + ammonium  (cytosol)
   Genes: O94509 or Q8TFF9 or O59805
   KEGG R03180; MetaNetX MNXR95812

13. Aminobutyraldehyde dehydrogenase (r_0201), EC 1.2.1.5
   4-aminobutanal + H2O + NAD => gamma-aminobutyrate + 2 H+ + NADH  (mitochondrion)
   Genes: O59808
   KEGG R02549; MetaNetX MNXR95191

14. L-1-pyrroline-3-hydroxy-5-carboxylate dehydrogenase (r_0672), EC 1.2.1.88
   1-pyrroline-3-hydroxy-5-carboxylic acid + 2 H2O + NAD <=> erythro-4-hydroxy-L-glutamic acid + H+ + NADH  (mitochondrion)
   Genes: O59808 or O74766
   KEGG R04444; MetaNetX MNXR102616

15. L-4-hydroxyglutamate semialdehyde dehydrogenase (r_0673), EC 1.2.1.88
   H2O + L-4-hydroxyglutamic semialdehyde + NAD <=> erythro-4-hydroxy-L-glutamic acid + 2 H+ + NADH  (mitochondrion)
   Genes: O59808 or O74766
   KEGG R05051; MetaNetX MNXR95015

16. L-erythro-4-hydroxyglutamate:2-oxoglutarate aminotransferase (r_0682), EC 2.6.1.1
   2-oxoglutarate + erythro-4-hydroxy-L-glutamic acid => 4-hydroxy-2-oxoglutarate + L-glutamate  (mitochondrion)
   Genes: O94431 or O94320
   KEGG R03266; MetaNetX MNXR97908

17. L-erythro-4-hydroxyglutamate:2-oxoglutarate aminotransferase (r_0681), EC 2.6.1.1
   2-oxoglutarate + erythro-4-hydroxy-L-glutamic acid => 4-hydroxy-2-oxoglutarate + L-glutamate  (cytosol)
   Genes: O74542 or O42652 or O94431 or O94320
   KEGG R03266; MetaNetX MNXR97908

18. glutamate 5-kinase (r_0468), EC 2.7.2.11
   ATP + L-glutamate => ADP + L-gamma-glutamyl phosphate  (cytosol)
   Genes: O13810
   KEGG R00239; MetaNetX MNXR100277

19. glutamate-5-semialdehyde dehydrogenase (r_0473), EC 1.2.1.41
   H+ + L-gamma-glutamyl phosphate + NADPH => L-glutamic 5-semialdehyde + NADP(+) + phosphate  (cytosol)
   Genes: Q9UT44
   KEGG R03313; MetaNetX MNXR99896

20. L-glutamate 5-semialdehyde dehydratase (r_1887)
   L-glutamic 5-semialdehyde <=> 1-pyrroline-5-carboxylate + H+ + H2O  (cytosol)
   KEGG R03314; MetaNetX MNXR99897

21. pyrroline-5-carboxylate reductase (r_0957), EC 1.5.1.2
   1-pyrroline-5-carboxylate + 2 H+ + NADPH => L-proline + NADP(+)  (cytosol)
   Genes: Q9P7Y7
   KEGG R01251; MetaNetX MNXR102302

22. L-erythro-4-hydroxyglutamate:2-oxoglutarate aminotransferase (r_0683), EC 2.6.1.1
   2-oxoglutarate + erythro-4-hydroxy-L-glutamic acid => 4-hydroxy-2-oxoglutarate + L-glutamate  (compartment p)
   Genes: O74542 or O42652 or O94431 or O94320
   KEGG R03266; MetaNetX MNXR97908

23. L-hydroxyproline reductase (NADP) (r_0687), EC 1.5.1.2
   1-pyrroline-3-hydroxy-5-carboxylic acid + 2 H+ + NADPH => NADP(+) + trans-4-hydroxy-L-proline  (cytosol)
   Genes: Q9P7Y7
   KEGG R03293; MetaNetX MNXR100699

24. ornithine decarboxylase (r_0817), EC 4.1.1.17
   H+ + ornithine => carbon dioxide + putrescine  (cytosol)
   Genes: Q9UQW9
   KEGG R00670; MetaNetX MNXR102209

25. ornithine transaminase (r_0819), EC 2.6.1.13
   2-oxoglutarate + ornithine => L-glutamate + L-glutamic 5-semialdehyde  (cytosol)
   Genes: Q9P7L5 or Q9US34 or O94431 or O94562
   KEGG R00667; MetaNetX MNXR102220

26. proline oxidase (NAD) (r_0940), EC 1.5.5.2
   FAD + L-proline => 1-pyrroline-5-carboxylate + FADH2  (mitochondrion)
   Genes: O74524
   KEGG R10507; MetaNetX MNXR103187

27. L-1-pyrroline-3-hydroxy-5-carboxylate spontaneous conversion to L-4-hydroxyglutamate semialdehyde (r_1871)
   1-pyrroline-3-hydroxy-5-carboxylic acid + H+ + H2O => L-4-hydroxyglutamic semialdehyde  (mitochondrion)

28. N4-Acetylaminobutanal:NAD+ oxidoreductase (r_4302), EC 1.2.1.3
   H2O + NAD + N4-Acetylaminobutanal <=> 2 H+ + NADH + 4-Acetamidobutanoate  (cytosol)
   Genes: Q9P7K9
   KEGG R05050; MetaNetX MNXR101805
   Note: added after new annotation (PR #142)

29. R07420 (r_4363)
   N-phosphocreatine => phosphate + creatinine  (cytosol)
   KEGG R07420; MetaNetX MNXR111061
   Note: added after the Biolog update (PR #149); seed:rxn05129;N-phosphocreatine_P Source

30. ATP:L-arginine Nomega-phosphotransferase (r_4366), EC 2.7.3.3
   ADP + H+ + N(omega)-phospho-L-arginine <=> ATP + L-arginine  (cytosol)
   KEGG R00554; MetaNetX MNXR95943
   Note: added after the Biolog update (PR #149); rhea:22940;N(omega)-phospho-L-arginine_P Source